Tryptophan metabolism in Escherichia coli str. K-12 substr. MG1655
Subsystem of AGORA 1.03 Escherichia coli str. K-12 substr. MG1655, a genome-scale metabolic model of Escherichia coli str. K-12 substr. MG1655. It holds 11 reactions and 11 genes.

1. Acetyl Coenzyme A C-Acetyltransferase, EC 2.3.1.9
   2 Acetyl-CoA ⇌ Acetoacetyl-CoA + CoA  (cytosol)
   Genes: 511145.12.peg.2313 or 511145.12.peg.2438 or 511145.12.peg.2438 or 511145.12.peg.2942 or 511145.12.peg.3959 or 511145.12.peg.3959

2. anthranilate synthase, EC 4.1.3.27
   chorismate + L-glutamine → anthranilate + L-glutamate(1-) + H+ + pyruvate  (cytosol)
   Genes: 511145.12.peg.1313 and 511145.12.peg.1314

3. anthranilate phosphoribosyltransferase, EC 2.4.2.18
   anthranilate + 5-Phospho-alpha-D-ribose 1-diphosphate → Diphosphate + N-(5-Phospho-D-ribosyl)anthranilate  (cytosol)
   Genes: 511145.12.peg.1313

4. phosphoribosylanthranilate isomerase, EC 5.3.1.24
   N-(5-Phospho-D-ribosyl)anthranilate ⇌ 1-(2-Carboxyphenylamino)-1-deoxy-D-ribulose 5-phosphate  (cytosol)
   Genes: 511145.12.peg.1312

5. indole-3-glycerol-phosphate synthase, EC 4.1.1.48
   1-(2-Carboxyphenylamino)-1-deoxy-D-ribulose 5-phosphate + H+ → C-(3-Indolyl)-glycerol 3-phosphate + CO2 + H2O  (cytosol)
   Genes: 511145.12.peg.1312

6. tryptophan synthase (indoleglycerol phosphate), EC 4.2.1.20
   C-(3-Indolyl)-glycerol 3-phosphate + L-serine → Glyceraldehyde 3-phosphate + H2O + L-tryptophan  (cytosol)
   Genes: 511145.12.peg.1310 and 511145.12.peg.1311

7. Tryptophanase (L-tryptophan) irreversible
   H2O + L-tryptophan → Indole + Ammonium + pyruvate  (cytosol)
   Genes: 511145.12.peg.3831

8. tryptophan synthase (indole), EC 4.2.1.122, 4.2.1.20
   Indole + L-serine → H2O + L-tryptophan  (cytosol)
   Genes: 511145.12.peg.1310 and 511145.12.peg.1311

9. tryptophan transaminase, EC 2.6.1.27
   2-Oxoglutarate + L-tryptophan ⇌ L-glutamate(1-) + Indolepyruvate  (cytosol)
   Genes: 511145.12.peg.2098

10. tryptophan synthase (indoleglycerol phosphate), EC 4.1.2.8, 4.2.1.20
   C-(3-Indolyl)-glycerol 3-phosphate → Glyceraldehyde 3-phosphate + Indole  (cytosol)
   Genes: 511145.12.peg.1310 and 511145.12.peg.1311

11. anthranilate synthase 2, EC 4.1.3.27
   chorismate + Ammonium → anthranilate + H2O + H+ + pyruvate  (cytosol)
   Genes: 511145.12.peg.1313 and 511145.12.peg.1314

Genes: 511145.12.peg.2313, 511145.12.peg.2438, 511145.12.peg.2942, 511145.12.peg.3959, 511145.12.peg.1313, 511145.12.peg.1314, 511145.12.peg.1312, 511145.12.peg.3831, 511145.12.peg.1310, 511145.12.peg.1311, 511145.12.peg.2098